One subsystem of AGORA 1.03 Lactobacillus delbrueckii subsp. bulgaricus ATCC 11842, a genome-scale metabolic model of Lactobacillus delbrueckii subsp. bulgaricus ATCC 11842: 7 reactions and 5 genes.

reaction | equation | compartment | EC | gene rule | PMID
acyl-carrier protein synthase | apoprotein + CoA → acyl carrier protein + H+ + adenosine 3,5-bismonophosphate(4-) | cytosol | 2.7.8.7 | 390333.10.peg.326 | -
Pantothenate Kinase | ATP + (R)-Pantothenate → D-4-Phosphopantothenate + ADP + H+ | cytosol | 2.7.1.33 | 390333.10.peg.1722 | -
Phosphopantothenate-Cysteine Ligase | D-4-Phosphopantothenate + ATP + L-cysteine → N-((R)-4-Phosphopantothenoyl)-L-cysteine + AMP + H+ + Diphosphate | cytosol | 6.3.2, 6.3.2.5 | 390333.10.peg.760 | -
Phosphopantothenoylcysteine Decarboxylase | N-((R)-4-Phosphopantothenoyl)-L-cysteine + H+ → CO2 + Pantetheine 4-phosphate | cytosol | 4.1.1.36 | 390333.10.peg.760 and 390333.10.peg.760 | -
Phosphopantetheine Adenylyltransferase (Ec 2.7.7.3) | ATP + H+ + Pantetheine 4-phosphate → Dephospho-CoA + Diphosphate | cytosol | - | 390333.10.peg.721 | -
Dephospho Coenzyme A Kinase | ATP + Dephospho-CoA → ADP + CoA + H+ | cytosol | 2.7.1.24 | 390333.10.peg.1388 | -
(R)-4-Phosphopantothenate:L-Cysteine Ligase Ec:6.3.2.5 | D-4-Phosphopantothenate + CTP + L-cysteine → N-((R)-4-Phosphopantothenoyl)-L-cysteine + CMP + H+ + Diphosphate | cytosol | - | 390333.10.peg.760 | -

Subsystem: CoA synthesis